Pathway: Nitrogen cycle - Alteromonas stellipolaris LMG 21856
KEGG pathway asp01310
Organism: Alteromonas stellipolaris LMG 21856 (Prokaryotes > Bacteria > other Gammaproteobacteria > Alteromonas)
Genes are placed on KEGG's reference pathway by orthology. The organism may not use every step.
Class: Pathway map

Assimilatory nitrate reduction, nitrate => ammonia (module M00531, partly present)
(1) Nitrate => Nitrite. Nitrite + Acceptor + H2O <=> Nitrate + Reduced acceptor (R00798, EC 1.7.99.-). Catalysed by assimilatory nitrate reductase catalytic subunit: AOR13_2847.
(2) Nitrite => Ammonia. Ammonia + 3 NAD+ + 2 H2O <=> Nitrite + 3 NADH + 3 H+ (R00787, EC 1.7.1.15). Catalysed by nitrite reductase (NADH) large subunit: AOR13_2849; nitrite reductase (NADH) small subunit: AOR13_2848.
